Benzoate degradation in Escherichia coli (strain 55989 / EAEC)
Subsystem of Path2Models BMID000000140968, a genome-scale metabolic model of Escherichia coli (strain 55989 / EAEC). It holds 9 reactions and 20 genes.
The model assigns no subsystems; reactions are grouped by the KEGG pathway of their KEGG reaction, so a group may be only a fragment of its pathway. Arrows are two-way because the pipeline did not curate directions.

1. (S)-3-Hydroxybutanoyl-CoA hydro-lyase, EC 4.2.1.-, 4.2.1.116, 4.2.1.17, 4.2.1.55
   H2O + crotonoyl-CoA(4-) <-> (S)-3-hydroxybutanoyl-CoA(4-)  (intracellular)
   Genes: EC55989_1529 or EC55989_2585 or EC55989_4321 or MetaCyc_GJOM_1557_MONOMER

2. (S)-3-Hydroxybutanoyl-CoA:NADP+ oxidoreductase, EC 1.1.1.157, 1.1.1.35
   H(+) + acetoacetyl-CoA(4-) + NADPH <-> (S)-3-hydroxybutanoyl-CoA(4-) + NADP(+)  (intracellular)
   Genes: EC55989_1531 or EC55989_2585 or EC55989_4321

3. Acetyl-CoA:acetyl-CoA C-acetyltransferase, EC 2.3.1.16, 2.3.1.9
   CoA + acetoacetyl-CoA(4-) <-> 2 acetyl-CoA(4-)  (intracellular)
   Genes: EC55989_3121

4. Succinyl-CoA:acetyl-CoA C-acyltransferase, EC 2.3.1.-, 2.3.1.16, 2.3.1.174
   CoA + 3-oxoadipyl-CoA(5-) <-> acetyl-CoA(4-) + succinyl-CoA(5-)  (intracellular)
   Genes: EC55989_1533 or EC55989_2586 or EC55989_4320

5. acetaldehyde:NAD+ oxidoreductase (CoA-acetylating), EC 1.2.1.10
   H(+) + NADH(2-) + acetyl-CoA(4-) <-> CoA + acetaldehyde + NAD(+)  (intracellular)
   Genes: EC55989_0358 or EC55989_1337 or EC55989_2735 or MetaCyc_GJOM_1557_MONOMER or MetaCyc_GJOM_365_MONOMER

6. 4-hydroxy-2-oxopentanoate pyruvate-lyase (acetaldehyde-forming), EC 4.1.3.39
   pyruvate + acetaldehyde <-> 4-hydroxy-2-oxopentanoate  (intracellular)
   Genes: EC55989_0359 or MetaCyc_GJOM_366_MONOMER

7. R02601, EC 4.2.1.-, 4.2.1.80
   H2O + 2-Hydroxy-2,4-pentadienoate <-> 4-hydroxy-2-oxopentanoate  (intracellular)
   Genes: EC55989_0357 or MetaCyc_GJOM_364_MONOMER

8. benzene,NADH:oxygene 1,2-oxidoreductase, EC 1.14.12.3
   H(+) + NADH(2-) + benzene + dioxygen <-> cis-1,2-dihydrobenzene-1,2-diol + NAD(+)  (intracellular)
   Genes: EC55989_2826 or EC55989_2828

9. R03966, EC 5.3.2.-, 5.3.2.6
   (3E)-2-oxohex-3-enedioate <-> (3E)-2-oxohex-3-enedioate  (intracellular)
   Genes: EC55989_1592